Organism: Bos taurus
Category: Metabolite Pathway / Metabolic
Propagated by homology from SMP0015112

Steps:
1. Ethanolamine + Adenosine triphosphate => Adenosine diphosphate + Hydrogen Ion + O-Phosphoethanolamine; catalyst: Choline kinase alpha (CHKA); EC 2.7.1.82
2. Cytidine triphosphate + O-Phosphoethanolamine => CDP-Ethanolamine + Pyrophosphate; catalyst: Ethanolamine-phosphate cytidylyltransferase (PCYT2); EC 2.7.7.14
3. DG(14:1(9Z)/24:0/0:0) + CDP-Ethanolamine => Cytidine monophosphate + PE(14:1(9Z)/24:0); catalyst: Ethanolaminephosphotransferase 1 (SELENOI)
4. Transport: PE(14:1(9Z)/24:0) [Endoplasmic Reticulum Membrane] => PE(14:1(9Z)/24:0) [Mitochondrial Inner Membrane]
5. L-Serine + PC(14:1(9Z)/24:0) => PS(14:1(9Z)/24:0) + Choline; catalyst: Phosphatidylserine synthase 1 (PTDSS1); EC 2.7.8.-
6. Transport: PS(14:1(9Z)/24:0) [Endoplasmic Reticulum Membrane] => PS(14:1(9Z)/24:0) [Mitochondrial Inner Membrane]
7. PS(14:1(9Z)/24:0) => PE(14:1(9Z)/24:0) + Carbon dioxide; catalyst: Phosphatidylserine decarboxylase proenzyme, mitochondrial (PISD)

Linked pathways:
Phosphatidylcholine Biosynthesis via PC(14:1(9Z)/24:0)

Proteins:
Phosphatidylserine decarboxylase proenzyme, mitochondrial (PISD, Q58DH2); Ethanolamine-phosphate cytidylyltransferase (PCYT2, Q5EA75); Choline kinase alpha (CHKA, F1MI39); Phosphatidylserine synthase 1 (PTDSS1, Q2KHY9); Ethanolaminephosphotransferase 1 (SELENOI, Q17QM4)

Metabolites:
Adenosine diphosphate; Adenosine triphosphate; CDP-Ethanolamine; Carbon dioxide; Choline; Cytidine monophosphate; Cytidine triphosphate; DG(14:1(9Z)/24:0/0:0); Ethanolamine; Hydrogen Ion; L-Serine; O-Phosphoethanolamine; PC(14:1(9Z)/24:0); PE(14:1(9Z)/24:0); PS(14:1(9Z)/24:0); Pyrophosphate

Description:
Phosphatidylethanolamines (PE) are a class of phospholipids that incorporate a phosphoric acid headgroup into a diacylglycerol backbone. They are the second most abundant phospholipid in eukaryotic cell membranes, and contrary to phosphatidylcholine, it is concentrated with phosphatidylserine in the cell membrane's inner leaflet. In the visualization, all enzymes that are dark green in colour are membrane-localized. The first pathway synthesizes phosphatidylethanolamine from ethanolamine via the Kennedy pathway. First, the cytosol-localized enzyme choline/ethanolamine kinase catalyzes the conversion of choline into phosphocholine. Second, choline-phosphate cytidylyltransferase, localized to the endoplasmic reticulum membrane, catalyzes the conversion of phosphocholine to CDP-choline. Last, choline/ethanolaminephosphotransferase catalyzes phosphatidylcholine biosynthesis from CDP-choline. It requires either magnesium or manganese ions as cofactors. Phosphatidylethanolamine is also synthesized from phosphatidylserine at the mitochondrial inner membrane by phosphatidylserine decarboxylase. Phosphatidylserine, itself, is synthesized using a base-exchange reaction with phosphatidylcholine. This reaction is catalyzed by phosphatidylserine synthase which is located in the endoplasmic reticulum membrane.

References:
PMID 19393038, PMID 16305752, PMID 6859873

Pathway: Phosphatidylethanolamine Biosynthesis PE(14:1(9Z)/24:0) (SMP0082288, PW083306)